# Nonribosomal peptide structures - Burkholderia mallei SAVP1
KEGG pathway bmv01054
Organism: Burkholderia mallei SAVP1 (Prokaryotes > Bacteria > Betaproteobacteria > Burkholderia)
Projected from a reference pathway through KEGG orthologs, so not all of it need apply to this organism.
Class: Metabolism > Metabolism of terpenoids and polyketides

## Genes
  BMASAVP1_0100: aspartate racemase [K01779; EC 5.1.1.13]
